One subsystem of AGORA2 Bacillus cereus IS195, a genome-scale metabolic model of Bacillus cereus IS195, version 2.01: 16 reactions and 37 genes.

1. L-alanine dehydrogenase, EC 1.4.1.1
   L-alanine + H2O + NAD+ → H+ + NADH + Ammonium + Pyruvate  (cytosol)
   Genes: 1053213.3.682.peg or 1053213.3.2065.peg

2. ala-L[c]:3-oxopropanoate aminotransferase, EC 2.6.1.18
   2-methyl-3-oxopropanoate + L-alanine ⇌ (S)-3-aminoisobutyric acid + Pyruvate  (cytosol)
   Genes: WP_000648392.1 or WP_000312961.1

3. Alanine Racemase, EC 5.1.1.1
   L-alanine ⇌ D-alanine  (cytosol)
   Genes: 1053213.3.1754.peg or 1053213.3.4137.peg

4. D-alanine--D-alanine ligase (EC 6.3.2.4)
   2 D-alanine + ATP → ADP + D-Alanyl-D-alanine + H+ + phosphate  (cytosol)

5. D-Amino acid dehydrogenase, EC 1.4.99.1
   D-alanine + FAD + H2O → FADH2 + Ammonium + Pyruvate  (cytosol)
   Genes: IGQ_RS17670

6. D-Aspartate:2-oxoglutarate aminotransferase
   4-hydroxy-2-oxoglutarate(2-) + D-aspartate ⇌ erythro-4-hydroxy-L-glutamate(1-) + Oxaloacetate  (cytosol)
   Genes: WP_000312961.1 or WP_000648392.1

7. Aspartate Transaminase, EC 2.6.1.1
   2-Oxoglutarate + L-aspartate ⇌ L-glutamate + Oxaloacetate  (cytosol)
   Genes: 1053213.3.1782.peg or 1053213.3.2452.peg or 1053213.3.3142.peg or 1053213.3.3494.peg or 1053213.3.3563.peg or 1053213.3.3588.peg or 1053213.3.4231.peg or 1053213.3.4595.peg or 1053213.3.5507.peg

8. D-Aspartate Oxidase
   D-aspartate + H2O + O2 → Hydrogen peroxide + Ammonium + Oxaloacetate  (cytosol)
   Genes: WP_001215250.1

9. N-Acetyl-L-Aspartate Amidohydrolase, EC 3.5.1.15
   N-acetyl-L-aspartate(2-) + H2O → Acetate + L-aspartate  (cytosol)
   Genes: IGQ_RS19675 or IGQ_RS08010

10. Argininosuccinate Synthase, EC 6.3.4.5
   L-aspartate + ATP + L-citrulline → AMP + N(omega)-(L-Arginino)succinate + H+ + Diphosphate  (cytosol)
   Genes: 1053213.3.694_23.peg

11. Argininosuccinate Lyase, EC 4.3.2.1
   N(omega)-(L-Arginino)succinate ⇌ L-arginine + Fumarate  (cytosol)
   Genes: 1053213.3.1791_25.peg or 1053213.3.2679_26.peg or 1053213.3.693_26.peg

12. Asparagine Synthase (Glutamine-Hydrolysing), EC 6.3.5.4
   L-aspartate + ATP + L-glutamine + H2O → AMP + L-asparagine + L-glutamate + H+ + Diphosphate  (cytosol)
   Genes: 1053213.3.3877_12.peg or 1053213.3.4432_11.peg or 1053213.3.4433_11.peg or 1053213.3.5515_11.peg

13. L-Asparagine Amidohydrolase / Cyanoamino Acid Metabolism / Nitrogen Metabolism Ec:3.5.1.1 Ec:3.5.1.38
   L-asparagine + H2O → L-aspartate + Ammonium  (cytosol)
   Genes: 1053213.3.3077_16.peg or 1053213.3.4648_15.peg

14. asparagine synthetase, EC 6.3.1.1
   L-aspartate + ATP + Ammonium → AMP + L-asparagine + H+ + Diphosphate  (cytosol)
   Genes: 1053213.3.4388.peg

15. L Aspartate ammonia ligase ADP forming, irreversible
   L-aspartate + ATP + Ammonium → ADP + L-asparagine + H+ + phosphate  (cytosol)
   Genes: WP_000287874.1 or WP_000886561.1 or WP_000084959.1

16. L-aspartase, EC 4.3.1.1
   L-aspartate → Fumarate + Ammonium  (cytosol)
   Genes: WP_000562155.1 or WP_000224178.1 or IGQ_RS22220 or IGQ_RS10745

Genes: 1053213.3.682.peg, 1053213.3.2065.peg, 1053213.3.1754.peg, 1053213.3.4137.peg, 1053213.3.1791_25.peg, 1053213.3.2679_26.peg, 1053213.3.693_26.peg, 1053213.3.694_23.peg, 1053213.3.3877_12.peg, 1053213.3.4432_11.peg, 1053213.3.4433_11.peg, 1053213.3.5515_11.peg, 1053213.3.4388.peg, WP_000287874.1, WP_000886561.1, WP_000084959.1, WP_000562155.1, WP_000224178.1, IGQ_RS22220, IGQ_RS10745, 1053213.3.1782.peg, 1053213.3.2452.peg, 1053213.3.3142.peg, 1053213.3.3494.peg, 1053213.3.3563.peg, 1053213.3.3588.peg, 1053213.3.4231.peg, 1053213.3.4595.peg, 1053213.3.5507.peg, IGQ_RS17670, WP_000312961.1, WP_000648392.1, WP_001215250.1, IGQ_RS19675, IGQ_RS08010, 1053213.3.3077_16.peg, 1053213.3.4648_15.peg

Subsystem: Alanine and aspartate metabolism